Pathway: Aminoacyl-tRNA biosynthesis - Cupriavidus sp. ISTL7
KEGG pathway cupr00970
Organism: Cupriavidus sp. ISTL7 (Prokaryotes > Bacteria > Betaproteobacteria > Cupriavidus)
Derived from the reference map by orthology, which does not show that the pathway is active here.
Only part of this genome's gene assignments is listed here.
Class: Genetic Information Processing > Translation

[Reactions]
  L-Asparaginyl-tRNA(Asn) => L-Aspartyl-tRNA(Asn). L-Asparaginyl-tRNA(Asn) + L-Glutamate + Orthophosphate + ADP <=> L-Aspartyl-tRNA(Asn) + L-Glutamine + ATP + H2O (R04212, EC 6.3.5.6). Catalysed by aspartyl-tRNA(Asn)/glutamyl-tRNA(Gln) amidotransferase subunit B: gatB (IC580_00170); aspartyl-tRNA(Asn)/glutamyl-tRNA(Gln) amidotransferase subunit C: gatC (IC580_00155).
  Glutaminyl-tRNA => L-Glutamyl-tRNA(Gln). Glutaminyl-tRNA + L-Glutamate + Orthophosphate + ADP <=> L-Glutamyl-tRNA(Gln) + L-Glutamine + ATP + H2O (R03905, EC 6.3.5.7). Catalysed by aspartyl-tRNA(Asn)/glutamyl-tRNA(Gln) amidotransferase subunit B: gatB; aspartyl-tRNA(Asn)/glutamyl-tRNA(Gln) amidotransferase subunit C: gatC.
  L-Histidine => L-Histidyl-tRNA(His). ATP + L-Histidine + tRNA(His) <=> AMP + Diphosphate + L-Histidyl-tRNA(His) (R03655, EC 6.1.1.21). Catalysed by histidyl-tRNA synthetase: hisS (IC580_08870).
  L-Isoleucine => L-Isoleucyl-tRNA(Ile). ATP + L-Isoleucine + tRNA(Ile) <=> AMP + Diphosphate + L-Isoleucyl-tRNA(Ile) (R03656, EC 6.1.1.5). Catalysed by isoleucyl-tRNA synthetase: ileS (IC580_11720).
  L-Lysine => L-Lysyl-tRNA. ATP + L-Lysine + tRNA(Lys) <=> AMP + Diphosphate + L-Lysyl-tRNA (R03658, EC 6.1.1.6). Catalysed by lysyl-tRNA synthetase, class II: lysS (IC580_04980).
  L-Methionine => L-Methionyl-tRNA. ATP + L-Methionine + tRNA(Met) <=> AMP + Diphosphate + L-Methionyl-tRNA (R03659, EC 6.1.1.10). Catalysed by methionyl-tRNA synthetase: metG (IC580_02460).
  L-Phenylalanine => L-Phenylalanyl-tRNA(Phe). ATP + L-Phenylalanine + tRNA(Phe) <=> AMP + Diphosphate + L-Phenylalanyl-tRNA(Phe) (R03660, EC 6.1.1.20). Catalysed by phenylalanyl-tRNA synthetase alpha chain: pheS (IC580_05450).
  L-Serine => L-Seryl-tRNA(Ser). ATP + L-Serine + tRNA(Ser) <=> AMP + Diphosphate + L-Seryl-tRNA(Ser) (R03662, EC 6.1.1.11). Catalysed by seryl-tRNA synthetase: serS (IC580_03350).
  L-Aspartate => L-Aspartyl-tRNA(Asp). tRNA(Asp) + L-Aspartate + ATP <=> L-Aspartyl-tRNA(Asp) + Diphosphate + AMP (R05577, EC 6.1.1.12). Catalysed by aspartyl-tRNA synthetase: aspS (IC580_02000).
  L-Serine => L-Seryl-tRNA(Sec). ATP + L-Serine + tRNA(Sec) <=> AMP + Diphosphate + L-Seryl-tRNA(Sec) (R08218, EC 6.1.1.11). Catalysed by seryl-tRNA synthetase: serS.

[Other genes on the map]
  IC580_08000: tRNA-Asp [K14221]
  IC580_09055: tRNA-Asp [K14221]
  IC580_13670: tRNA-Tyr [K14236]
